SRR9274944.asm1 (Gibbons-Lab/2021_microbiome_course_data): Alanine and Aspartate Metabolism
Organism: an organism or community that the file does not name
7 reactions and 11 genes.
The model file names no subsystems; reactions are grouped by the subsystem or pathway that their identifiers have in BiGG, VMH, KEGG or MetaCyc, so a group may be only a fragment of its pathway.

reaction | equation | compartment | EC | gene rule | PMID
ALAR: Alanine racemase | L-Alanine ⇌ D-Alanine | cytosol | 5.1.1.1 | k141_15_33 or k141_25_184 | -
ALATA_L: L-alanine transaminase | 2-Oxoglutarate + L-Alanine ⇌ L-Glutamate + Pyruvate | cytosol | 2.6.1.2 | k141_18_241 or k141_26_12 | -
ASPTA: Aspartate transaminase | 2-Oxoglutarate + L-Aspartate ⇌ L-Glutamate + Oxaloacetate | cytosol | 2.6.1.1 | k141_10_146 or k141_10_196 or k141_18_241 or k141_26_12 | -
ASPR: Aspartate racemase | D-Aspartate ⇌ L-Aspartate | cytosol | 5.1.1.13 | k141_28_251 | -
ASNS1: Asparagine synthase (glutamine-hydrolysing) | L-Aspartate + ATP + L-Glutamine + H2O → AMP + L-Asparagine + L-Glutamate + H+ + Diphosphate | cytosol | 6.3.5.4 | k141_18_156 or k141_28_241 | -
ASNN: L-asparaginase | L-Asparagine + H2O → L-Aspartate + Ammonium | cytosol | 3.5.1.1, 3.5.1.38, 3.5.5.4 | k141_16_100 or k141_18_156 or k141_28_241 or k141_28_376 | -
ASNS2: Asparagine synthetase | L-Aspartate + ATP + Ammonium → AMP + L-Asparagine + H+ + Diphosphate | cytosol | 6.3.1.1, 6.3.5.4 | k141_28_241 | -